KBase model GCF_000009905.1: genome-scale metabolic model of Symbiobacterium thermophilum IAM 14863

The model has 1095 reactions, 987 metabolites and 722 genes. Metabolites by compartment: cytosol 902, extracellular space 85.
The model file names no subsystems; reactions are grouped by the subsystem or pathway that their identifiers have in BiGG, VMH, KEGG or MetaCyc, so a group may be only a fragment of its pathway.

Subsystems (reactions, genes):
- Reactions with no subsystem: 241, 175
- Glycerophospholipid metabolism: 93, 15
- Exchange and demand reactions: 87, 0
- Transport: 50, 41
- Purine metabolism: 41, 27
- Pyrimidine metabolism: 39, 34
- Fatty acid biosynthesis: 35, 21
- Transport, Inner Membrane: 27, 53
- Porphyrin and chlorophyll metabolism: 24, 10
- Valine, leucine and isoleucine degradation: 23, 26
- Glycine, serine and threonine metabolism: 21, 23
- Arginine and proline metabolism: 19, 18
- Phenylalanine, tyrosine and tryptophan biosynthesis: 19, 19
- Cysteine and methionine metabolism: 17, 21
- Fatty acid elongation: 17, 9
- Folate biosynthesis: 15, 7
- Oxidative Phosphorylation: 15, 37
- Histidine metabolism: 14, 13
- Alanine, aspartate and glutamate metabolism: 14, 16
- Glycolysis / Gluconeogenesis: 14, 16
- Terpenoid backbone biosynthesis: 13, 10
- Glyoxylate and dicarboxylate metabolism: 12, 21
- Ubiquinone and other terpenoid-quinone biosynthesis: 12, 1
- Pantothenate and CoA biosynthesis: 11, 8
- Amino sugar and nucleotide sugar metabolism: 11, 20
- Pentose phosphate pathway: 10, 10
- Nicotinate and nicotinamide metabolism: 10, 9
- Citrate cycle (TCA cycle): 9, 11
- One carbon pool by folate: 9, 6
- Valine, leucine and isoleucine biosynthesis: 9, 8
- Riboflavin metabolism: 9, 1
- Peptidoglycan biosynthesis: 7, 4
- Lysine biosynthesis: 7, 5
- Thiamine metabolism: 7, 4
- Inorganic Ion Transport and Metabolism: 6, 17
- Fatty Acid Degradation: 6, 11
- Propanoate metabolism: 6, 5
- Lysine degradation: 5, 8
- Methane metabolism: 4, 4
- Vitamin B6 metabolism: 4, 6
- Nitrogen metabolism: 4, 3
- Cofactor and Prosthetic Group Biosynthesis: 4, 7
- Butanoate metabolism: 4, 10
- Pyruvate metabolism: 4, 6
- Glycerolipid metabolism: 3, 4
- Fructose and mannose metabolism: 3, 5
- D-Alanine metabolism: 3, 2
- beta-Alanine metabolism: 3, 1
- D-Glutamine and D-glutamate metabolism: 3, 3
- Benzoate degradation: 2, 4
- glycerol-3-phosphate to cytochrome bo oxidase electron transfer: 2, 3
- Transport, Vacuolar: 2, 1
- Streptomycin biosynthesis: 2, 2
- Carbon fixation in photosynthetic organisms: 2, 4
- Sulfur metabolism: 2, 1
- Galactose metabolism: 2, 7
- superpathway of chorismate metabolism: 2, 1
- Citric Acid Cycle: 2, 7
- Glutathione metabolism: 2, 4
- Phenylalanine metabolism: 2, 3
- Carbohydrates and related molecules: 2, 2
- Transport, extracellular: 2, 1
- aerobic respiration I (cytochrome c): 2, 8
- long-chain fatty acid activation: 2, 5
- Valine, leucine, and isoleucine metabolism: 2, 4
- (aminomethyl)phosphonate degradation: 1, 2
- Cysteine Metabolism: 1, 1
- Taurine and hypotaurine metabolism: 1, 1
- Purine and Pyrimidine Biosynthesis: 1, 2
- Cyanoamino acid metabolism: 1, 1
- Teichoic acid biosynthesis: 1, 2
- superpathway of phospholipid biosynthesis I (bacteria): 1, 2
- Peptidoglycan Metabolism: 1, 1
- Pentose and glucuronate interconversions: 1, 1
- Lipoic acid metabolism: 1, 3
- superoxide radicals degradation: 1, 1
- Inositol phosphate metabolism: 1, 1
- Oxidoreduction of electron transfer metabolites: 1, 26
- rubber biosynthesis: 1, 1
- Tryptophan metabolism: 1, 3
- Lipids: 1, 1
- ATP biosynthesis: 1, 6
- Biotin metabolism: 1, 1
- Alternate Carbon Metabolism: 1, 1
- Starch and sucrose metabolism: 1, 1
- ophiobolin F biosynthesis: 1, 2
- Synthesis and degradation of ketone bodies: 1, 1
- enterobacterial common antigen biosynthesis: 1, 1
- Quinone Biosynthesis: 1, 2
- Selenocompound metabolism: 1, 1
- pyruvate fermentation to hexanol (engineered): 1, 1
- Methionine and cysteine metabolism: 1, 1
- Central Metabolism: 1, 6
- Carbon fixation pathways in prokaryotes: 1, 7
- Lipopolysaccharide Biosynthesis / Recycling: 1, 1
- Channel-type facilitator: 1, 4
- Nucleotide Metabolism: 1, 1
- arsenic detoxification (mammals): 1, 1
- superpathway of histidine, purine, and pyrimidine biosynthesis: 1, 2
- sedoheptulose bisphosphate bypass: 1, 1
- Transport, periplasmatic: 1, 2
- Fatty acid activation: 1, 5
- poly(ribitol phosphate) wall teichoic acid biosynthesis I (B. subtilis): 1, 0
- L-lysine biosynthesis I: 1, 0
- Fatty acid synthesis: 1, 0

Biomass reaction GramPositiveBiomass auto biomass: 41.2914 ATP + 0.00793966 NAD + 0.00793966 NADP + 0.00793966 CoA + 0.00793966 FAD + 0.00793966 Pyridoxal phosphate + 0.00793966 S-Adenosyl-L-methionine + 0.261005 L-Glutamate + 0.00793966 Heme + 0.00793966 Mn2+ + 0.409331 Glycine + 0.00793966 Zn2+ + 0.267561 L-Alanine + 0.0424026 GTP + 0.323695 L-Lysine + 0.148326 L-Aspartate + 0.00793966 GSH + 0.00793966 Sulfate + 0.193398 L-Arginine + 0.0261242 CTP + 0.261005 L-Glutamine + 0.216753 L-Serine + 0.00793966 TPP + 0.00793966 Cu2+ + 0.113498 L-Methionine + 0.0282247 UTP + 0.00793966 Ca2+ + 0.0544956 L-Tryptophan + 0.176189 L-Phenylalanine + 41.257 H+ + 0.11104 L-Tyrosine + 0.056954 L-Cysteine + 0.00793966 Tetrahydrofolate + 0.00793966 Cl- + 0.34746 L-Leucine + 0.00840974 dATP + 0.00793966 Putrescine + 0.0819482 L-Histidine + 0.161028 L-Proline + 0.148326 L-Asparagine + 0.00793966 Co2+ + 0.307716 L-Valine + 0.186842 L-Threonine + 0.00793966 Calomide + 0.00793966 10-Formyltetrahydrofolate + 0.00793966 K+ + 0.00793966 Riboflavin + 0.0184584 dGTP + 0.00793966 Mg + 0.00793966 Spermidine + 0.270429 L-Isoleucine + 0.00793966 5-Methyltetrahydrofolate + 0.0184584 dCTP + 0.00840974 TTP + 0.00793966 Siroheme + 0.00180606 Bactoprenyl diphosphate + 0.00793966 Fe2+ + 0.00793966 fe3 + 0.00180606 tcam + 0.00793966 ACP + 0.00793966 2-Demethylmenaquinone 8 + 0.00793966 Menaquinone 8 + 0.00858713 phosphatidylethanolamine dioctadecanoyl + 0.00858713 Phosphatidylglycerol dioctadecanoyl + 0.00793966 Ubiquinone-8 + 0.00180606 Peptidoglycan polymer (n subunits) + 0.00180606 glycerol teichoic acid (n=45), linked, unsubstituted + 0.00180606 glycerol teichoic acid (n=45), linked, D-ala substituted + 0.00180606 glycerol teichoic acid (n=45), linked, glucose substituted + 0.00858713 Diisoheptadecanoylphosphatidylethanolamine + 0.00858713 Dianteisoheptadecanoylphosphatidylethanolamine + 0.00858713 Diisoheptadecanoylphosphatidylglycerol + 0.00858713 Dianteisoheptadecanoylphosphatidylglycerol + 0.00180606 Stearoyllipoteichoic acid (n=24), linked, unsubstituted + 0.00180606 Isoheptadecanoyllipoteichoic acid (n=24), linked, unsubstituted + 0.00180606 Anteisoheptadecanoyllipoteichoic acid (n=24), linked, unsubstituted + 0.00180606 Stearoyllipoteichoic acid (n=24), linked, glucose substituted + 0.00180606 Isoheptadecanoyllipoteichoic acid (n=24), linked, glucose substituted + 0.00180606 Anteisoheptadecanoyllipoteichoic acid (n=24), linked, glucose substituted + 0.00180606 Stearoyllipoteichoic acid (n=24), linked, N-acetyl-D-glucosamine + 0.00180606 Isoheptadecanoyllipoteichoic acid (n=24), linked, N-acetyl-D-glucosamine + 0.00180606 Anteisoheptadecanoyllipoteichoic acid (n=24), linked, N-acetyl-D-glucosamine + 0.00180606 Stearoyllipoteichoic acid (n=24), linked, D-alanine substituted + 0.00180606 Isoheptadecanoyllipoteichoic acid (n=24), linked, D-alanine substituted + 0.00180606 Anteisoheptadecanoyllipoteichoic acid (n=24), linked, D-alanine substituted + 0.00858713 Stearoylcardiolipin (B. subtilis) + 0.00858713 Isoheptadecanoylcardiolipin (B. subtilis) + 0.00858713 Anteisoheptadecanoylcardiolipin (B. subtilis) + Protein biosynthesis + DNA replication + RNA transcription => 45.354 H2O + 41.257 ADP + 41.2491 Phosphate + 0.184883 PPi + 0.00793966 Dimethylbenzimidazole + 0.00793966 Cobinamide + Biomass + 0.00793966 apo-ACP + 0.00722423 Peptidoglycan polymer (n-1 subunits)